KBase model GCF_000092985.1: Nicotinate and nicotinamide metabolism
Organism: Nocardiopsis dassonvillei subsp. dassonvillei DSM 43111
13 reactions and 13 genes.
The model file names no subsystems; reactions are grouped by the subsystem or pathway that their identifiers have in BiGG, VMH, KEGG or MetaCyc, so a group may be only a fragment of its pathway.

- H2O + Nicotinamide ribonucleotide → Phosphate + N-Ribosylnicotinamide in the cytosol. Nicotinamide ribonucleotide phosphohydrolase (EC 3.1.3.5), encoded by NDAS_RS19030.
- Phosphate + N-Ribosylnicotinamide ⇌ H+ + Nicotinamide + Ribose 1-phosphate in the cytosol. N-Ribosylnicotinamide:orthophosphate ribosyltransferase (EC 2.4.2.1), encoded by NDAS_RS04920 and NDAS_RS19540 and NDAS_RS16030.
- H2O + Nicotinamide → NH3 + Niacin in the cytosol. Nicotinamide amidohydrolase (EC 3.5.1.19, 3.5.1.4), encoded by NDAS_RS01920.
- Phosphate + Nicotinate D-ribonucleoside ⇌ H+ + Niacin + Ribose 1-phosphate in the cytosol. Nicotinate D-ribonucleoside:orthophosphate ribosyltransferase (EC 2.4.2.1), encoded by NDAS_RS04920 and NDAS_RS19540 and NDAS_RS16030.
- PPi + Nicotinate ribonucleotide ⇌ PRPP + Niacin in the cytosol. Nicotinate D-ribonucleotide:diphosphate phosphoribosyltransferase (EC 2.4.2.11), encoded by NDAS_RS01925.
- H+ + PRPP + Quinolinate → CO2 + PPi + Nicotinate ribonucleotide in the cytosol. Nicotinate-nucleotide:pyrophosphate phosphoribosyltransferase (carboxylating) (EC 2.4.2.19), no gene assigned.
- H2O + Nicotinate ribonucleotide → Phosphate + Nicotinate D-ribonucleoside in the cytosol. Nicotinate D-ribonucleotide phosphohydrolase (EC 3.1.3.5), encoded by NDAS_RS19030.
- ATP + Nicotinate ribonucleotide ⇌ PPi + Deamido-NAD in the cytosol. ATP:nicotinamide-nucleotide adenylyltransferase (EC 2.7.7.1, 2.7.7.18), encoded by NDAS_RS16635.
- H2O + ATP + L-Glutamine + Deamido-NAD → NAD + PPi + AMP + L-Glutamate + 2 H+ in the cytosol. Deamido-NAD+:L-glutamine amido-ligase (AMP-forming) (EC 6.3.5.1), encoded by NDAS_RS04615 and NDAS_RS27285.
- ATP + NH3 + Deamido-NAD → NAD + PPi + AMP + 2 H+ in the cytosol. deamido-NAD+:ammonia ligase (AMP-forming) (EC 6.3.1.5, 6.3.5.1), encoded by NDAS_RS04615 and NDAS_RS22715 and NDAS_RS27285.
- ATP + NAD ⇌ NADP + ADP + H+ in the cytosol. ATP:NAD+ 2'-phosphotransferase (EC 2.7.1.23), encoded by NDAS_RS14915.
- O2 + L-Aspartate → H2O2 + H+ + Iminoaspartate in the cytosol. L-aspartate:oxygen oxidoreductase (EC 1.4.3.16), encoded by NDAS_RS24625.
- Glycerone-phosphate + Iminoaspartate → 2 H2O + Phosphate + Quinolinate in the cytosol. glycerone phosphate:iminosuccinate alkyltransferase (cyclizing) (EC 2.5.1.72), encoded by NDAS_RS02010.

Genes: NDAS_RS02010, NDAS_RS19030, NDAS_RS04615, NDAS_RS27285, NDAS_RS01920, NDAS_RS16635, NDAS_RS04920, NDAS_RS19540, NDAS_RS16030, NDAS_RS01925, NDAS_RS14915, NDAS_RS24625, NDAS_RS22715